One subsystem of AGORA 1.03 Phascolarctobacterium succinatutens YIT 12067, a genome-scale metabolic model of Phascolarctobacterium succinatutens YIT 12067: 4 reactions and 7 genes.

- Fumarate + H2O ⇌ (S)-malate(2-) in the cytosol. Fumarase (EC 4.2.1.2), encoded by 626939.3.peg.592 or 626939.3.peg.593.
- ATP + Bicarbonate + pyruvate → ADP + H+ + Oxaloacetate + phosphate in the cytosol. pyruvate carboxylase (EC 6.4.1.1), encoded by 626939.3.peg.477.
- ATP + CoA + Succinate ⇌ ADP + phosphate + Succinyl-CoA in the cytosol. succinyl-CoA synthetase (ADP-forming) (EC 6.2.1.5), no gene assigned.
- CO2 + Reduced ferredoxin + Succinyl-CoA ⇌ 2-Oxoglutarate + CoA + Oxidized ferredoxin + H+ in the cytosol. 2-oxoglutarate synthase (rev), encoded by 626939.3.peg.1905 and 626939.3.peg.1906 and 626939.3.peg.1907 and 626939.3.peg.1908.

Genes: 626939.3.peg.592, 626939.3.peg.593, 626939.3.peg.1905, 626939.3.peg.1906, 626939.3.peg.1907, 626939.3.peg.1908, 626939.3.peg.477

Subsystem: Citric acid cycle